One subsystem of iCTH669 (jonathanrsr/ChE-411-Project), a genome-scale metabolic model of an organism or community that the file does not name: 24 reactions and 26 genes.
The model file names no subsystems; reactions are grouped by the subsystem or pathway that their identifiers have in BiGG, VMH, KEGG or MetaCyc, so a group may be only a fragment of its pathway.

1. Acetylornithine transaminase, EC 2.6.1.11
   N Acetylornithine c + 2 Oxoglutarate c <-> 2 Acetamido 5 oxopentanoate c + L Glutamate c  (cytosol)
   Genes: GenBank_acetylornithine_and_succinylornithine_aminotransferase_Clo1313_2558

2. N-acetyl-g-glutamyl-phosphate reductase, EC 1.2.1.38
   2 Acetamido 5 oxopentanoate c + NADP_c + Phosphate_c <-> n acetylglutamyl phosphate c + H plus c + NADPH_c  (cytosol)
   Genes: GenBank_N__acetyl__gamma__glutamyl__phosphate_reductase_Clo1313_2555

3. Proline oxidase (NAD), EC 1.5.1.2
   1 Pyrroline 5 carboxylate c + 2 H plus c + NADH_c -> NAD_c + L Proline c  (cytosol)
   Genes: GenBank_pyrroline__5__carboxylate_reductase_Clo1313_1551

4. N4 AcetylaminobutanalNAD oxidoreductase, EC 1.2.1.3
   H2O_c + N4 Acetylaminobutanal c + NAD_c <-> 4 Acetamidobutanoate c + 2 H plus c + NADH_c  (cytosol)
   Genes: GenBank_Aldehyde_Dehydrogenase_Clo1313_2911

5. Pyrroline-5-carboxylate reductase, EC 1.5.1.2
   1 Pyrroline 5 carboxylate c + 2 H plus c + NADPH_c -> NADP_c + L Proline c  (cytosol)
   Genes: GenBank_pyrroline__5__carboxylate_reductase_Clo1313_1551

6. Ornithine carbamoyltransferase, EC 2.1.3.3
   Carbamoylphosphate_c + Ornithine_c <-> Citrulline_c + H plus c + Phosphate_c  (cytosol)
   Genes: GenBank_ornithine_carbamoyltransferase_Clo1313_2561

7. Argininosuccinate synthase, EC 6.3.4.5
   L Aspartate c + ATP_c + Citrulline_c <-> AMP_c + L Argininosuccinate c + H plus c + PPi_c  (cytosol)
   Genes: GenBank_argininosuccinate_synthase_Clo1313_2054

8. Argininosuccinate lyase, EC 4.3.2.1
   L Argininosuccinate c <-> L Arginine c + Fumarate_c  (cytosol)
   Genes: GenBank_argininosuccinate_lyase_Clo1313_2055

9. Arginine decarboxylase, EC 4.1.1.19
   L Arginine c + H plus c <-> Agmatine_c + CO2_c  (cytosol)
   Genes: GenBank_Orn/Lys/Arg_decarboxylase_major_region_Clo1313_2592

10. Agmatinase, EC 3.5.3.11
   Agmatine_c + H2O_c -> Putrescine_c + Urea_c  (cytosol)
   Genes: GenBank_agmatinase_Clo1313_1529

11. Spermidine synthase, EC 2.5.1.16
   S Adenosylmethioninamine c + Putrescine_c -> 5 Methylthioadenosine c + H plus c + Spermidine_c  (cytosol)
   Genes: GenBank_spermidine_synthase_Clo1313_1530

12. 5  methylthioadenosine phosphorylase, EC 2.4.2.28
   5 Methylthioadenosine c + Phosphate_c <-> methylthioribose 1 phosphate c + Adenine_c  (cytosol)
   Genes: GenBank_protein_of_unknown_function_DUF152_Clo1313_1306 or GenBank_methylthioadenosine_phosphorylase_Clo1313_1606

13. 5-methylthioribose-1-phosphate isomerase, EC 5.3.1.23
   methylthioribose 1 phosphate c <-> methylthioribulose 1 phosphate c  (cytosol)
   Genes: GenBank_translation_initiation_factor,_aIF__2BI_family_Clo1313_1607

14. Glutamate-5-semialdehyde dehydrogenase, EC 1.2.1.41
   L Glutamyl 5 phosphate c + H plus c + NADPH_c -> L Glutamate5 semialdehyde c + NADP_c + Phosphate_c  (cytosol)
   Genes: GenBank_gamma__glutamyl_phosphate_reductase_Clo1313_1967

15. L-glutamate 5-semialdehyde dehydratase (spontaneous)
   L Glutamate5 semialdehyde c <-> 1 Pyrroline 5 carboxylate c + H2O_c + H plus c  (cytosol)

16. Carbamoyl-phosphate synthase (glutamine-hydrolysing), EC 6.3.5.5
   2 ATP_c + CO2_c + L Glutamine c + 2 H2O_c -> 2 ADP_c + Carbamoylphosphate_c + L Glutamate c + 3 H plus c + Phosphate_c  (cytosol)
   Genes: GenBank_carbamoyl__phosphate_synthase,_small_subunit_Clo1313_1267 or GenBank_carbamoyl__phosphate_synthase,_large_subunit_Clo1313_1268 or GenBank_carbamoyl__phosphate_synthase,_small_subunit_Clo1313_2559 or GenBank_carbamoyl__phosphate_synthase,_large_subunit_Clo1313_2560

17. Glutamate 5-kinase, EC 2.7.2.11
   ATP_c + L Glutamate c -> ADP_c + L Glutamyl 5 phosphate c  (cytosol)
   Genes: GenBank_glutamate_5__kinase_Clo1313_2439

18. N-acetylglutamate synthase, EC 2.3.1.1
   Acetyl CoA c + L Glutamate c -> N Acetyl L glutamate c + CoA_c + H plus c  (cytosol)
   Genes: GenBank_arginine_biosynthesis_bifunctional_protein_ArgJ_Clo1313_2150

19. Acetylglutamate kinase, EC 2.7.2.8
   N Acetyl L glutamate c + ATP_c -> n acetylglutamyl phosphate c + ADP_c  (cytosol)
   Genes: GenBank_acetylglutamate_kinase_Clo1313_2556

20. Adenosylmethionine decarboxylase, EC 4.1.1.50
   S Adenosyl L methionine c + H plus c -> S Adenosylmethioninamine c + CO2_c  (cytosol)
   Genes: GenBank_S__adenosylmethionine_decarboxylase_proenzyme_Clo1313_1509

21. Aminopropylcadaverine synthase, EC 2.5.1.16
   Cadaverine_c + S Adenosylmethioninamine c -> 5 Methylthioadenosine c + H plus c + N-3-aminopropyl-1,5-diaminopentane  (cytosol)
   Genes: GenBank_spermidine_synthase_Clo1313_1530

22. Ornithine Decarboxylase, EC 4.1.1.17
   H plus c + Ornithine_c -> CO2_c + Putrescine_c  (cytosol)

23. L erythro 4 Hydroxyglutamate2 oxoglutarate aminotransferase, EC 2.6.1.1, 2.6.1.23
   4 Hydroxy L glutamate c + 2 Oxoglutarate c <-> 4 Hydroxy 2 oxoglutarate c + L Glutamate c  (cytosol)
   Genes: GenBank_aminotransferase_class_I_and_II_Clo1313_1467 or GenBank_aminotransferase_class_I_and_II_Clo1313_1657

24. D-4-Hydroxy-2-oxoglutarate glyoxylate-lyase, EC 4.1.1.3, 4.1.2.14, 4.1.3.16
   4 Hydroxy 2 oxoglutarate c <-> Glyoxalate_c + Pyruvate_c  (cytosol)
   Genes: GenBank_Conserved_carboxylase_region_Clo1313_1523 or GenBank_sodium_ion__translocating_decarboxylase,_beta_subunit_Clo1313_1712

Genes: GenBank_glutamate_5__kinase_Clo1313_2439, GenBank_arginine_biosynthesis_bifunctional_protein_ArgJ_Clo1313_2150, GenBank_Conserved_carboxylase_region_Clo1313_1523, GenBank_sodium_ion__translocating_decarboxylase,_beta_subunit_Clo1313_1712, GenBank_carbamoyl__phosphate_synthase,_small_subunit_Clo1313_1267, GenBank_carbamoyl__phosphate_synthase,_large_subunit_Clo1313_1268, GenBank_carbamoyl__phosphate_synthase,_small_subunit_Clo1313_2559, GenBank_carbamoyl__phosphate_synthase,_large_subunit_Clo1313_2560, GenBank_argininosuccinate_lyase_Clo1313_2055, GenBank_agmatinase_Clo1313_1529, GenBank_pyrroline__5__carboxylate_reductase_Clo1313_1551, GenBank_ornithine_carbamoyltransferase_Clo1313_2561, GenBank_protein_of_unknown_function_DUF152_Clo1313_1306, GenBank_methylthioadenosine_phosphorylase_Clo1313_1606, GenBank_spermidine_synthase_Clo1313_1530, GenBank_argininosuccinate_synthase_Clo1313_2054, GenBank_acetylornithine_and_succinylornithine_aminotransferase_Clo1313_2558, GenBank_acetylglutamate_kinase_Clo1313_2556, GenBank_gamma__glutamyl_phosphate_reductase_Clo1313_1967, GenBank_N__acetyl__gamma__glutamyl__phosphate_reductase_Clo1313_2555, GenBank_translation_initiation_factor,_aIF__2BI_family_Clo1313_1607, GenBank_Aldehyde_Dehydrogenase_Clo1313_2911, GenBank_aminotransferase_class_I_and_II_Clo1313_1467, GenBank_aminotransferase_class_I_and_II_Clo1313_1657, GenBank_S__adenosylmethionine_decarboxylase_proenzyme_Clo1313_1509, GenBank_Orn/Lys/Arg_decarboxylase_major_region_Clo1313_2592

Subsystem: Arginine and proline metabolism